bin1 (pavan-kumar-s/community_modelling): benzoyl-CoA degradation I (aerobic)
Organism: an organism or community that the file does not name
42 reactions and 12 genes.

reaction | equation | compartment | EC | gene rule | PMID
Succinyl-CoA:acetyl-CoA C-acyltransferase | CoA + 3-Oxoadipyl-CoA -> Acetyl-CoA + Succinyl-CoA | cytosol | 2.3.1.16 | NODE_1_27610_28917 or NODE_1_1419717_1420889 or NODE_1_826870_828063 or NODE_1_1290688_1289486 or NODE_2_265083_263920 or NODE_32_81597_80437 or NODE_43_6507_7667 | -
(S)-3-Hydroxybutanoyl-CoA:NAD+ oxidoreductase | NAD + (S)-3-Hydroxybutyryl-CoA <-> H+ + NADH + Acetoacetyl-CoA | cytosol | 1.1.1.35 | (NODE_1_28920_31061 or NODE_32_83796_81610 or NODE_43_4308_6494) and NODE_1_825034_826449 | -
3-Hydroxypropionyl-CoA hydro-lyase | 3-Hydroxypropanoyl-CoA <-> H2O + Acrylyl-CoA | cytosol | 4.2.1.17 | (NODE_1_28920_31061 or NODE_32_83796_81610 or NODE_43_4308_6494) and NODE_1_823514_824236 | -
3-Hydroxyisopentyl-CoA hydro-lyase | 3-Hydroxyisovaleryl-CoA <-> H2O + H+ + Dimethylacryloyl-CoA | cytosol | 4.2.1.17 | (NODE_1_28920_31061 or NODE_32_83796_81610 or NODE_43_4308_6494) and NODE_1_823514_824236 | -
(S)-3-Hydroxydodecanoyl-CoA hydro-lyase | (S)-3-Hydroxydodecanoyl-CoA <-> H2O + (2E)-Dodecenoyl-CoA | cytosol | 4.2.1.17 | (NODE_1_28920_31061 or NODE_32_83796_81610 or NODE_43_4308_6494) and NODE_1_823514_824236 | -
(2S,3S)-3-Hydroxy-2-methylbutanoyl-CoA hydro-liase | 2-methyl-3-hydroxy-butyryl-CoA <-> H2O + Tiglyl-CoA | cytosol | 4.2.1.17 | (NODE_1_28920_31061 or NODE_32_83796_81610 or NODE_43_4308_6494) and NODE_1_823514_824236 | -
Enoyl-CoA-hydratase-1 | H2O + H+ + Tiglyl-CoA <-> 3-Hydroxy-2-methyl-butyryl-CoA | cytosol | 4.2.1.17 | (NODE_1_28920_31061 or NODE_32_83796_81610 or NODE_43_4308_6494) and NODE_1_823514_824236 | -
(S)-3-Hydroxyisobutyryl-CoA hydro-lyase | H2O + Methacrylyl-CoA <-> (S)-3-Hydroxyisobutyryl-CoA | cytosol | 4.2.1.17 | (NODE_1_28920_31061 or NODE_32_83796_81610 or NODE_43_4308_6494) and NODE_1_823514_824236 | -
(S)-3-Hydroxyhexadecanoyl-CoA:NAD+ oxidoreductase | NAD + (S)-3-Hydroxyhexadecanoyl-CoA <-> H+ + NADH + 3-Oxopalmitoyl-CoA | cytosol | 1.1.1.35 | (NODE_1_28920_31061 or NODE_32_83796_81610 or NODE_43_4308_6494) and NODE_1_825034_826449 | -
(S)-3-Hydroxyhexadecanoyl-CoA hydro-lyase | (S)-3-Hydroxyhexadecanoyl-CoA <-> H2O + (2E)-Hexadecenoyl-CoA | cytosol | 4.2.1.17 | (NODE_1_28920_31061 or NODE_32_83796_81610 or NODE_43_4308_6494) and NODE_1_823514_824236 | -
(S)-3-Hydroxydodecanoyl-CoA:NAD+ oxidoreductase | NAD + (S)-3-Hydroxydodecanoyl-CoA <-> H+ + NADH + 3-Oxododecanoyl-CoA | cytosol | 1.1.1.35 | (NODE_1_28920_31061 or NODE_32_83796_81610 or NODE_43_4308_6494) and NODE_1_825034_826449 | -
(S)-Hydroxydecanoyl-CoA:NAD+ oxidoreductase | NAD + (S)-Hydroxydecanoyl-CoA <-> H+ + NADH + 3-Oxodecanoyl-CoA | cytosol | 1.1.1.35 | (NODE_1_28920_31061 or NODE_32_83796_81610 or NODE_43_4308_6494) and NODE_1_825034_826449 | -
(S)-Hydroxydecanoyl-CoA hydro-lyase | (S)-Hydroxydecanoyl-CoA <-> H2O + (2E)-Decenoyl-CoA | cytosol | 4.2.1.17 | (NODE_1_28920_31061 or NODE_32_83796_81610 or NODE_43_4308_6494) and NODE_1_823514_824236 | -
(S)-Hydroxyoctanoyl-CoA:NAD+ oxidoreductase | NAD + (S)-Hydroxyoctanoyl-CoA <-> H+ + NADH + 3-Oxooctanoyl-CoA | cytosol | 1.1.1.35 | (NODE_1_28920_31061 or NODE_32_83796_81610 or NODE_43_4308_6494) and NODE_1_825034_826449 | -
(S)-Hydroxyoctanoyl-CoA hydro-lyase | (S)-Hydroxyoctanoyl-CoA <-> H2O + (2E)-Octenoyl-CoA | cytosol | 4.2.1.17 | (NODE_1_28920_31061 or NODE_32_83796_81610 or NODE_43_4308_6494) and NODE_1_823514_824236 | -
(S)-Hydroxyhexanoyl-CoA:NAD+ oxidoreductase | NAD + (S)-Hydroxyhexanoyl-CoA <-> H+ + NADH + 3-Oxohexanoyl-CoA | cytosol | 1.1.1.35 | (NODE_1_28920_31061 or NODE_32_83796_81610 or NODE_43_4308_6494) and NODE_1_825034_826449 | -
(S)-Hydroxyhexanoyl-CoA hydro-lyase | (S)-Hydroxyhexanoyl-CoA <-> H2O + (2E)-Hexenoyl-CoA | cytosol | 4.2.1.17 | (NODE_1_28920_31061 or NODE_32_83796_81610 or NODE_43_4308_6494) and NODE_1_823514_824236 | -
3alpha,7alpha,24-trihydroxy-5beta-cholestanoyl-CoA:NAD+ oxidoreductase | NAD + 3alpha,7alpha,24-Trihydroxy-5beta-cholestanoyl-CoA <-> H+ + NADH + 3alpha,7alpha-Dihydroxy-5beta-24-oxocholestanoyl-CoA | cytosol | 1.1.1.35 | (NODE_1_28920_31061 or NODE_32_83796_81610 or NODE_43_4308_6494) and NODE_1_825034_826449 | -
3alpha,7alpha,12alpha,24-tetrahydroxy-5beta-cholestanoyl-CoA:NAD+ oxidoreductase | NAD + 3alpha,7alpha,12alpha,24-Tetrahydroxy-5beta-cholestanoyl-CoA <-> H+ + NADH + 3alpha,7alpha,12alpha-Trihydroxy-5beta-24-oxocholestanoyl-CoA | cytosol | 1.1.1.35 | (NODE_1_28920_31061 or NODE_32_83796_81610 or NODE_43_4308_6494) and NODE_1_825034_826449 | -
3alpha,7alpha,12alpha,24-tetrahydroxy-5beta-cholestanoyl-CoA:NAD+ oxidoreductase | NAD + (24R,25R)-3alpha,7alpha,12alpha,24-Tetrahydroxy-5beta-cholestan-26- oyl-CoA <-> H+ + NADH + 3alpha,7alpha,12alpha-Trihydroxy-5beta-24-oxocholestanoyl-CoA | cytosol | 1.1.1.35 | (NODE_1_28920_31061 or NODE_32_83796_81610 or NODE_43_4308_6494) and NODE_1_825034_826449 | -
(3S)-3-Hydroxyacyl-CoA:NAD+ oxidoreductase | NAD + (Hydroxymethylphenyl)succinyl-CoA <-> H+ + NADH + Benzoylsuccinyl-CoA | cytosol | 1.1.1.35 | (NODE_1_28920_31061 or NODE_32_83796_81610 or NODE_43_4308_6494) and NODE_1_825034_826449 | -
cis-2-Methyl-5-isopropylhexa-2,5-dienoyl-CoA hydro-lyase | H2O + cis-2-Methyl-5-isopropylhexa-2,5-dienoyl-CoA <-> 3-Hydroxy-2,6-dimethyl-5-methylene-heptanoyl-CoA | cytosol | 4.2.1.17 | (NODE_1_28920_31061 or NODE_32_83796_81610 or NODE_43_4308_6494) and NODE_1_823514_824236 | -
trans-2-Methyl-5-isopropylhexa-2,5-dienoyl-CoA hydro-lyase | H2O + trans-2-Methyl-5-isopropylhexa-2,5-dienoyl-CoA <-> 3-Hydroxy-2,6-dimethyl-5-methylene-heptanoyl-CoA | cytosol | 4.2.1.17 | (NODE_1_28920_31061 or NODE_32_83796_81610 or NODE_43_4308_6494) and NODE_1_823514_824236 | -
(S)-3-hydroxyacyl-CoA:NAD+ oxidoreductase | H+ + NADH + 3-Oxoadipyl-CoA -> NAD + (3S)-3-Hydroxyadipyl-CoA | cytosol | 1.1.1.35 | (NODE_1_28920_31061 or NODE_32_83796_81610 or NODE_43_4308_6494) and NODE_1_825034_826449 | -
(3S)-3-hydroxyacyl-CoA hydro-lyase | H2O + 5-Carboxy-2-pentenoyl-CoA <-> H+ + (3S)-3-Hydroxyadipyl-CoA | cytosol | 4.2.1.17 | (NODE_1_28920_31061 or NODE_32_83796_81610 or NODE_43_4308_6494) and NODE_1_823514_824236 | -
(3S)-3-Hydroxyacyl-CoA:NAD+ oxidoreductase | NAD + (S)-3-Hydroxyacyl-CoA <-> H+ + NADH + 3-Oxoacyl-CoA | cytosol | 1.1.1.35 | (NODE_1_28920_31061 or NODE_32_83796_81610 or NODE_43_4308_6494) and NODE_1_825034_826449 | -
(3S)-3-Hydroxyacyl-CoA hydro-lyase | (S)-3-Hydroxyacyl-CoA <-> H2O + trans-2-Enoyl-CoA | cytosol | 4.2.1.17 | (NODE_1_28920_31061 or NODE_32_83796_81610 or NODE_43_4308_6494) and NODE_1_823514_824236 | -
(3R)-3-Hydroxyacyl-CoA hydro-lyase | (R)-3-Hydroxyacyl-CoA <-> H2O + cis-2,3-Dehydroacyl-CoA | cytosol | 4.2.1.17 | (NODE_1_28920_31061 or NODE_32_83796_81610 or NODE_43_4308_6494) and NODE_1_823514_824236 | -
(S)-3-Hydroxytetradecanoyl-CoA:NAD+ oxidoreductase | H+ + NADH + 3-Oxotetradecanoyl-CoA -> NAD + (S)-3-Hydroxytetradecanoyl-CoA | cytosol | 1.1.1.35 | (NODE_1_28920_31061 or NODE_32_83796_81610 or NODE_43_4308_6494) and NODE_1_825034_826449 | -
(S)-3-Hydroxytetradecanoyl-CoA hydro-lyase | (S)-3-Hydroxytetradecanoyl-CoA <-> H2O + (2E)-Tetradecenoyl-CoA | cytosol | 4.2.1.17 | (NODE_1_28920_31061 or NODE_32_83796_81610 or NODE_43_4308_6494) and NODE_1_823514_824236 | -
rxn07679 | 3-Hydroxy-OPC8-CoA <-> H2O + trans-2-Enoyl-OPC8-CoA | cytosol | 4.2.1.17 | (NODE_1_28920_31061 or NODE_32_83796_81610 or NODE_43_4308_6494) and NODE_1_823514_824236 | -
rxn07680 | NAD + 3-Hydroxy-OPC8-CoA <-> H+ + NADH + 3-Oxo-OPC8-CoA | cytosol | 1.1.1.35 | (NODE_1_28920_31061 or NODE_32_83796_81610 or NODE_43_4308_6494) and NODE_1_825034_826449 | -
rxn07683 | 3-Hydroxy-OPC6-CoA <-> H2O + trans-2-Enoyl-OPC6-CoA | cytosol | 4.2.1.17 | (NODE_1_28920_31061 or NODE_32_83796_81610 or NODE_43_4308_6494) and NODE_1_823514_824236 | -
rxn07684 | NAD + 3-Hydroxy-OPC6-CoA <-> H+ + NADH + 3-Oxo-OPC6-CoA | cytosol | 1.1.1.35 | (NODE_1_28920_31061 or NODE_32_83796_81610 or NODE_43_4308_6494) and NODE_1_825034_826449 | -
rxn07687 | 3-Hydroxy-OPC4-CoA <-> H2O + trans-2-Enoyl-OPC4-CoA | cytosol | 4.2.1.17 | (NODE_1_28920_31061 or NODE_32_83796_81610 or NODE_43_4308_6494) and NODE_1_823514_824236 | -
rxn07688 | NAD + 3-Hydroxy-OPC4-CoA <-> H+ + NADH + 3-Oxo-OPC4-CoA | cytosol | 1.1.1.35 | (NODE_1_28920_31061 or NODE_32_83796_81610 or NODE_43_4308_6494) and NODE_1_825034_826449 | -
3-hydroxy-5-methylhex-4-enoyl-CoA hydro-lyase | H2O + (2E)-5-Methylhexa-2,4-dienoyl-CoA <-> 3-Hydroxy-5-methylhex-4-enoyl-CoA | cytosol | 4.2.1.17 | (NODE_1_28920_31061 or NODE_32_83796_81610 or NODE_43_4308_6494) and NODE_1_823514_824236 | -
3-hydroxy-5-methylhex-4-enoyl-CoA:NAD+ oxidoreductase | NAD + 3-Hydroxy-5-methylhex-4-enoyl-CoA <-> H+ + NADH + 5-Methyl-3-oxo-4-hexenoyl-CoA | cytosol | 1.1.1.35 | (NODE_1_28920_31061 or NODE_32_83796_81610 or NODE_43_4308_6494) and NODE_1_825034_826449 | -
3-hydroxyacyl-CoA dehydratase (3-hydroxyoctadecanoyl-CoA) | (S)-3-Hydroxyoctadecanoyl-CoA <-> H2O + (2E)-Octadecenoyl-CoA | cytosol | 4.2.1.17 | (NODE_1_28920_31061 or NODE_32_83796_81610 or NODE_43_4308_6494) and NODE_1_823514_824236 | -
3-hydroxyacyl-CoA dehydrogenase (3-oxooctadecanoyl-CoA) | NAD + (S)-3-Hydroxyoctadecanoyl-CoA -> H+ + NADH + 3-Oxostearoyl-CoA | cytosol | 1.1.1.35 | (NODE_1_28920_31061 or NODE_32_83796_81610 or NODE_43_4308_6494) and NODE_1_825034_826449 | -
Enoyl-CoA hydratase | H2O + H+ + Methacrylyl-CoA <-> 3-Hydroxyisobutyryl-CoA | cytosol | 4.2.1.17 | (NODE_1_28920_31061 or NODE_32_83796_81610 or NODE_43_4308_6494) and NODE_1_823514_824236 | -
3-Hydroxy-2-methylpropanoate:NAD+ oxidoreductase | NAD + (2R)-3-hydroxy-2-methylpropanoate <-> H+ + NADH + (2S)-2-methyl-3-oxopropanoate | cytosol | 1.1.1.35 | (NODE_1_28920_31061 or NODE_32_83796_81610 or NODE_43_4308_6494) and NODE_1_825034_826449 | -

Genes: NODE_1_27610_28917, NODE_1_1419717_1420889, NODE_1_826870_828063, NODE_1_1290688_1289486, NODE_2_265083_263920, NODE_32_81597_80437, NODE_43_6507_7667, NODE_1_28920_31061, NODE_32_83796_81610, NODE_43_4308_6494, NODE_1_825034_826449, NODE_1_823514_824236